Organism: Saccharomyces cerevisiae
Category: Metabolic

## Summary
The biosynthesis of cardiolipin (CL) begins in the endoplasmic reticulum. Glycerone phosphate interacts with an NADPH resulting in the release of NADP and glycerol 3-phosphate. Glycerol 3-phosphate reacts with glycerol-3-phosphate O-acyltransferase resulting in the release of 1-acyl-sn-glycerol 3-phosphate (lysophosphatidic acid or LysoPA). The resulting compound reacts with an acyl-CoA via lysophosphatidate acyltransferase, resulting in the release of a phosphatidic acid (PA or 1,2-diacyl-sn-glycerol 3-phosphate). Phosphatidic acid is transported to the mitochondrial outer membrane. Once in, it gets transported into the mitochondrial inner membrane. The phosphatidic acid reacts with cytidine triphosphate through a phosphatidate cytidyltransferase resulting in the release of a CDP-diacylglycerol (CDP-DG). The resulting compound reacts with a glycerol 3-phosphate through a CDP-diacylglycerol-glycerol-3-phosphate 3-phosphatidyltransferase resulting in the release of cytidine monophosphate and phosphatidylglycerophosphate (PGP). PGP reacts with phosphatidylglycerophosphatase GEP4 resulting in the release of phosphatidylglycerol (PG). PG reacts with a CDP-DG through a cardiolipin synthase resulting in the release of CL and cytidine monophosphate. Cardiolipin remodelling begins with the removal of an acyl chain to form 1-monolysocardiolipin (1-MLCL) via the lipase Cld1p. This is followed by the enzyme Taz1p transferring an acyl chain from a phospholipid (e.g. phosphatidylcholine) to reform cardiolipin.

## Reactions
1. Hydrogen Ion + Glycerone phosphate + NADPH => NADP + Glycerol 3-phosphate
2. (2E)-Hexadecenoyl-CoA + Glycerol 3-phosphate => Coenzyme A + 1-palmitoylglycerol 3-phosphate; catalysed by Glycerol-3-phosphate O-acyltransferase (GPT2, SCT1)
3. Palmityl-CoA + 1-palmitoylglycerol 3-phosphate => Coenzyme A + PA(14:1(11Z)/18:1(11Z)); catalysed by oleoyl-CoA: lysophosphatidate acyltransferase (LOA1, ALE1, TGL4, SLC1, TGL5)
4. Transport: PA(14:1(11Z)/18:1(11Z)) [Mitochondrial Outer Membrane] => PA(14:1(11Z)/18:1(11Z)) [Inner Membrane]; transporter: Ups1/Mdm35p heterodimer (UPS1, MDM35)
5. Transport: PA(14:1(11Z)/18:1(11Z)) [Endoplasmic Reticulum] => PA(14:1(11Z)/18:1(11Z)) [Mitochondrial Outer Membrane]; transporter: ERMES COMPLEX (MMM1, MDM12, MDM10, MDM34)
6. PA(14:1(11Z)/18:1(11Z)) + Cytidine triphosphate + Hydrogen Ion => Pyrophosphate + CDP-DG(14:1(11Z)/18:1(11Z)); catalysed by Phosphatidate cytidylyltransferase (CDS1, TAM41); EC 2.7.7.41
7. Glycerol 3-phosphate + CDP-DG(14:1(11Z)/18:1(11Z)) => Cytidine monophosphate + Hydrogen Ion + PGP(14:1(11Z)/18:1(11Z)); catalysed by CDP-diacylglycerol--glycerol-3-phosphate 3-phosphatidyltransferase (PGS1); EC 2.7.8.5
8. Water + PGP(14:1(11Z)/18:1(11Z)) => PG(14:1(11Z)/18:1(11Z)) + Phosphate; catalysed by Phosphatidylglycerophosphatase GEP4, mitochondrial (GEP4); EC 3.1.3.27
9. PG(14:1(11Z)/18:1(11Z)) + CDP-DG(18:1(11Z)/22:0) => Cytidine monophosphate + Hydrogen Ion + CL(14:1(11Z)/18:1(11Z)/18:1(11Z)/22:0); catalysed by Cardiolipin synthase (CMP-forming) (CRD1); EC 2.7.8.41
10. CL(14:1(11Z)/18:1(11Z)/18:1(11Z)/22:0) => CL(14:1(11Z)/18:1(11Z)/18:1(11Z)/22:0) (the change is not specified)
11. CL(14:1(11Z)/18:1(11Z)/18:1(11Z)/22:0) => 1-MLCL(0:0/16:0/16:0/16:0); catalysed by lipase Cldp1 (CENPK1137D_3078)
12. 1-MLCL(0:0/16:0/16:0/16:0) => 2-MLCL(16:0/16:0/16:0/0:0)
13. 2-MLCL(16:0/16:0/16:0/0:0) => 2-MLCL(16:0/16:0/16:0/0:0) (the change is not specified)
14. 2-MLCL(16:0/16:0/16:0/0:0) => CL(14:1(11Z)/18:1(11Z)/18:1(11Z)/22:0); catalysed by transacylase Taz1p (CENPK1137D_1833)

## Proteins
Glycerol-3-phosphate O-acyltransferase 2 (GPT2, P36148); Glycerol-3-phosphate O-acyltransferase 1 (SCT1, P32784); acyl-CoA:lyso-phospholipid acyltransferase (ALE1, Q08548); Probable 1-acyl-sn-glycerol-3-phosphate acyltransferase (SLC1, P33333); Lipase 4 (TGL4, P36165); Lysophosphatidic acid:oleoyl-CoA acyltransferase 1 (LOA1, Q06508); Lipase 5 (TGL5, Q12043); CDP-diacylglycerol--glycerol-3-phosphate 3-phosphatidyltransferase (PGS1, P25578); Phosphatidate cytidylyltransferase, mitochondrial (TAM41, P53230); Phosphatidylglycerophosphatase GEP4, mitochondrial (GEP4, P38812); Protein UPS1, mitochondrial (UPS1, Q05776); Mitochondrial distribution and morphology protein 34 (MDM34, P53083); Phosphatidate cytidylyltransferase (CDS1, P38221); Mitochondrial distribution and morphology protein 35 (MDM35, O60200); Maintenance of mitochondrial morphology protein 1 (MMM1, P41800); Mitochondrial distribution and morphology protein 10 (MDM10, P18409); Mitochondrial distribution and morphology protein 12 (MDM12, Q92328); Cardiolipin synthase (CMP-forming) (CRD1, Q07560); lipase Cldp1 (CENPK1137D_3078, N1P9W4); transacylase Taz1p (CENPK1137D_1833, N1NWI7)

## Metabolites
(2E)-Hexadecenoyl-CoA; 1-MLCL(0:0/16:0/16:0/16:0); 1-palmitoylglycerol 3-phosphate; 2-MLCL(16:0/16:0/16:0/0:0); CDP-DG(14:1(11Z)/18:1(11Z)); CDP-DG(18:1(11Z)/22:0); CL(14:1(11Z)/18:1(11Z)/18:1(11Z)/22:0); Coenzyme A; Cytidine monophosphate; Cytidine triphosphate; Glycerol 3-phosphate; Glycerone phosphate; Hydrogen Ion; NADP; NADPH; PA(14:1(11Z)/18:1(11Z)); PG(14:1(11Z)/18:1(11Z)); PGP(14:1(11Z)/18:1(11Z)); Palmityl-CoA; Phosphate; Pyrophosphate; Water

Pathway: Cardiolipin Biosynthesis CL(14:1(11Z)/18:1(11Z)/18:1(11Z)/22:0) (SMP0009420, PW010278)